One subsystem of Path2Models BMID000000141664, a genome-scale metabolic model of Ruminococcus albus (strain ATCC 27210 / DSM 20455 / JCM 14654 / NCDO 2250 / 7): 20 reactions and 22 genes.
The model assigns no subsystems; reactions are grouped by the KEGG pathway of their KEGG reaction, so a group may be only a fragment of its pathway. Arrows are two-way because the pipeline did not curate directions.

1. D-fructose-1,6-bisphosphate D-glyceraldehyde-3-phosphate-lyase (glycerone-phosphate-forming), EC 4.1.2.13
   D-fructofuranose 1,6-bisphosphate(4-) <-> D-glyceraldehyde 3-phosphate + glycerone phosphate  (intracellular)
   Genes: Rumal_2608

2. ATP:D-fructose-6-phosphate 1-phosphotransferase, EC 2.7.1.11
   H(+) + D-fructofuranose 1,6-bisphosphate(4-) + ADP <-> ATP + beta-D-fructofuranose 6-phosphate(2-)  (intracellular)
   Genes: Rumal_0431 or Rumal_1631 or Rumal_2486 or Rumal_1794

3. D-Fructose-1,6-bisphosphate 1-phosphohydrolase, EC 3.1.3.11
   H2O + D-fructofuranose 1,6-bisphosphate(4-) <-> beta-D-fructofuranose 6-phosphate(2-) + phosphate  (intracellular)
   Genes: Rumal_1794 or Rumal_0431 or Rumal_1631 or Rumal_2486

4. 3-Phosphoserine:2-oxoglutarate aminotransferase, EC 2.6.1.52
   2-oxoglutarate + O-phospho-L-serine <-> 3-phospho-hydroxypyruvate + L-glutamate  (intracellular)
   Genes: Rumal_1018

5. 3-Phospho-D-glycerate:NAD+ 2-oxidoreductase, EC 1.1.1.95
   H(+) + NADH(2-) + 3-phospho-hydroxypyruvate <-> 3-phospho-D-glycerate + NAD(+)  (intracellular)
   Genes: Rumal_1020

6. 2-Phospho-D-glycerate 2,3-phosphomutase, EC 5.4.2.1, 5.4.2.4
   3-phospho-D-glycerate <-> 2-phospho-D-glycerate  (intracellular)
   Genes: Rumal_0087 or Rumal_0088 or Rumal_2968

7. 2-phospho-D-glycerate hydro-lyase (phosphoenolpyruvate-forming), EC 4.2.1.11
   H2O + phosphoenolpyruvate <-> 2-phospho-D-glycerate  (intracellular)
   Genes: Rumal_2834

8. D-Glycerate:NAD+ 2-oxidoreductase, EC 1.1.1.26, 1.1.1.29, 1.1.1.79, 1.1.1.81
   H(+) + NADH(2-) + 3-hydroxypyruvate <-> D-glycerate + NAD(+)  (intracellular)
   Genes: Rumal_3061

9. O-phospho-L-serine phosphohydrolase, EC 3.1.3.2, 3.1.3.26, 3.1.3.3, 3.1.3.8
   H2O + O-phospho-L-serine <-> L-serine + phosphate  (intracellular)
   Genes: Rumal_1784

10. 5,10-Methylenetetrahydrofolate:glycine hydroxymethyltransferase, EC 2.1.2.1
   (6R)-5,10-methylenetetrahydrofolate + H2O + glycine <-> L-serine + (6S)-5,6,7,8-tetrahydrofolate  (intracellular)
   Genes: Rumal_2050

11. 5,10-methylenetetrahydromethanopterin:glycine hydroxymethyltransferase, EC 2.1.2.-, 2.1.2.1
   H2O + glycine + 5,10-methylenetetrahydromethanopterin(3-) <-> L-serine + 5,6,7,8-tetrahydromethanopterin(3-)  (intracellular)
   Genes: Rumal_2050

12. carbon monoxide dehydrogenase/acetyl-CoA synthase (CODH/ACS), EC 1.2.7.4, 1.2.99.2, 2.1.1.245, 2.3.1.-, 2.3.1.169
   H(+) + acetyl-CoA(4-) + 5,6,7,8-tetrahydromethanopterin(3-) <-> CoA + 5-methyl-5,6,7,8-tetrahydromethanopterin + carbon monoxide(1+)  (intracellular)
   Genes: Rumal_3736

13. carbon-monoxide,water:ferredoxin oxidoreductase, EC 1.2.7.4
   CO(2) + reduced ferredoxin <-> oxidized ferredoxin + H2O + carbon monoxide(1+)  (intracellular)
   Genes: Rumal_3736

14. pyruvate:ferredoxin 2-oxidoreductase (CoA-acetylating), EC 1.2.7.-, 1.2.7.1
   H(+) + CO(2) + reduced ferredoxin + acetyl-CoA(4-) <-> CoA + oxidized ferredoxin + pyruvate  (intracellular)
   Genes: Rumal_1173 or Rumal_0032

15. ATP:pyruvate,water phosphotransferase, EC 2.7.9.2
   H2O + pyruvate + ATP <-> 2 H(+) + AMP + phosphoenolpyruvate + phosphate  (intracellular)
   Genes: Rumal_3948

16. phosphate:oxaloacetate carboxy-lyase (adding phosphate;phosphoenolpyruvate-forming), EC 4.1.1.31
   H(+) + oxaloacetate + phosphate <-> CO(2) + H2O + phosphoenolpyruvate  (intracellular)
   Genes: Rumal_1789

17. L-Serine:glyoxylate aminotransferase, EC 2.6.1.45
   L-serine + glyoxylate <-> glycine + 3-hydroxypyruvate  (intracellular)
   Genes: Rumal_2050

18. acetyl-CoA:phosphate acetyltransferase, EC 2.3.1.8
   CoA + acetyl phosphate(2-) <-> acetyl-CoA(4-) + phosphate  (intracellular)
   Genes: Rumal_0279

19. Acetate:CoA ligase (AMP-forming), EC 6.2.1.1
   diphosphate(3-) + AMP + acetyl-CoA(4-) <-> CoA + acetate + ATP  (intracellular)
   Genes: Rumal_1280

20. ATP:acetate phosphotransferase, EC 2.7.2.1, 2.7.2.15
   acetyl phosphate(2-) + ADP <-> acetate + ATP  (intracellular)
   Genes: Rumal_1651

Genes: Rumal_2608, Rumal_2834, Rumal_0087, Rumal_0088, Rumal_2968, Rumal_0431, Rumal_1631, Rumal_2486, Rumal_1794, Rumal_1280, Rumal_1020, Rumal_3061, Rumal_1018, Rumal_1784, Rumal_2050, Rumal_0279, Rumal_1651, Rumal_3736, Rumal_1173, Rumal_0032, Rumal_1789, Rumal_3948

Subsystem: Methane metabolism